One subsystem of AGORA2 Blautia torques ERR1022325, a genome-scale metabolic model of Blautia torques ERR1022325, version 2.01: 160 reactions and 120 genes.

- ATP + Water -> ADP + proton + hydrogenphosphate in the cytosol. Demand for ATP, Cytosolic, no gene assigned. MetaNetX MNXR892.
- -> DNA replication in the cytosol. DNA replication, encoded by ERR1022325.contigs.RAST.CDS.2360 and ERR1022325.contigs.RAST.CDS.1561 and unknown gene and (ERR1022325.contigs.RAST.CDS.1183 or ERR1022325.contigs.RAST.CDS.2067) and (ERR1022325.contigs.RAST.CDS.1890 or ERR1022325.contigs.RAST.CDS.641 or ERR1022325.contigs.RAST.CDS.613) and (ERR1022325.contigs.RAST.CDS.1372 or ERR1022325.contigs.RAST.CDS.386 or ERR1022325.contigs.RAST.CDS.715) and unknown gene and ERR1022325.contigs.RAST.CDS.106 and ERR1022325.contigs.RAST.CDS.2071 and ERR1022325.contigs.RAST.CDS.1350 and (ERR1022325.contigs.RAST.CDS.1673 or ERR1022325.contigs.RAST.CDS.78) and (ERR1022325.contigs.RAST.CDS.1182 or ERR1022325.contigs.RAST.CDS.2068) and ERR1022325.contigs.RAST.CDS.1945 and (ERR1022325.contigs.RAST.CDS.1548 or ERR1022325.contigs.RAST.CDS.992) and ERR1022325.contigs.RAST.CDS.1705 and unknown gene and (ERR1022325.contigs.RAST.CDS.1132 or ERR1022325.contigs.RAST.CDS.1123 or ERR1022325.contigs.RAST.CDS.1115 or ERR1022325.contigs.RAST.CDS.142 or ERR1022325.contigs.RAST.CDS.588 or ERR1022325.contigs.RAST.CDS.1779) and ERR1022325.contigs.RAST.CDS.2361 and ERR1022325.contigs.RAST.CDS.1051 and ERR1022325.contigs.RAST.CDS.1510 and unknown gene and ERR1022325.contigs.RAST.CDS.2023 and ERR1022325.contigs.RAST.CDS.2072.
- -> Protein biosynthesis in the cytosol. Protein biosynthesis, encoded by ERR1022325.contigs.RAST.CDS.986 and ERR1022325.contigs.RAST.CDS.2134 and ERR1022325.contigs.RAST.CDS.2129 and ERR1022325.contigs.RAST.CDS.1410 and ERR1022325.contigs.RAST.CDS.1194 and (ERR1022325.contigs.RAST.CDS.1905 or ERR1022325.contigs.RAST.CDS.1880) and ERR1022325.contigs.RAST.CDS.1224 and ERR1022325.contigs.RAST.CDS.2141 and ERR1022325.contigs.RAST.CDS.2143 and ERR1022325.contigs.RAST.CDS.2414 and ERR1022325.contigs.RAST.CDS.2104 and ERR1022325.contigs.RAST.CDS.862 and ERR1022325.contigs.RAST.CDS.1084 and ERR1022325.contigs.RAST.CDS.77 and ERR1022325.contigs.RAST.CDS.2145 and ERR1022325.contigs.RAST.CDS.2120 and ERR1022325.contigs.RAST.CDS.2147 and ERR1022325.contigs.RAST.CDS.2142 and ERR1022325.contigs.RAST.CDS.2137 and ERR1022325.contigs.RAST.CDS.1179 and ERR1022325.contigs.RAST.CDS.1938 and ERR1022325.contigs.RAST.CDS.1590 and ERR1022325.contigs.RAST.CDS.2146 and ERR1022325.contigs.RAST.CDS.2477 and ERR1022325.contigs.RAST.CDS.2136 and ERR1022325.contigs.RAST.CDS.2287 and ERR1022325.contigs.RAST.CDS.614 and ERR1022325.contigs.RAST.CDS.2174 and ERR1022325.contigs.RAST.CDS.2148 and ERR1022325.contigs.RAST.CDS.1409 and ERR1022325.contigs.RAST.CDS.2149 and ERR1022325.contigs.RAST.CDS.2122 and ERR1022325.contigs.RAST.CDS.2176 and ERR1022325.contigs.RAST.CDS.2140 and ERR1022325.contigs.RAST.CDS.1949 and ERR1022325.contigs.RAST.CDS.1385 and ERR1022325.contigs.RAST.CDS.985 and ERR1022325.contigs.RAST.CDS.2132 and ERR1022325.contigs.RAST.CDS.2418 and unknown gene and ERR1022325.contigs.RAST.CDS.1689 and ERR1022325.contigs.RAST.CDS.2612 and ERR1022325.contigs.RAST.CDS.1223 and ERR1022325.contigs.RAST.CDS.1559 and ERR1022325.contigs.RAST.CDS.2139 and ERR1022325.contigs.RAST.CDS.861 and ERR1022325.contigs.RAST.CDS.1002 and ERR1022325.contigs.RAST.CDS.1362 and ERR1022325.contigs.RAST.CDS.1253 and unknown gene and ERR1022325.contigs.RAST.CDS.2133 and ERR1022325.contigs.RAST.CDS.2175 and ERR1022325.contigs.RAST.CDS.1655 and ERR1022325.contigs.RAST.CDS.1527 and ERR1022325.contigs.RAST.CDS.612 and ERR1022325.contigs.RAST.CDS.2131 and ERR1022325.contigs.RAST.CDS.2138 and unknown gene and ERR1022325.contigs.RAST.CDS.2289 and ERR1022325.contigs.RAST.CDS.2130 and ERR1022325.contigs.RAST.CDS.2144 and ERR1022325.contigs.RAST.CDS.2124 and (ERR1022325.contigs.RAST.CDS.2476 or ERR1022325.contigs.RAST.CDS.2178) and ERR1022325.contigs.RAST.CDS.616 and ERR1022325.contigs.RAST.CDS.2123 and ERR1022325.contigs.RAST.CDS.2396 and ERR1022325.contigs.RAST.CDS.1083 and ERR1022325.contigs.RAST.CDS.2247 and ERR1022325.contigs.RAST.CDS.1003 and ERR1022325.contigs.RAST.CDS.2135 and ERR1022325.contigs.RAST.CDS.987 and ERR1022325.contigs.RAST.CDS.2125 and ERR1022325.contigs.RAST.CDS.1824 and ERR1022325.contigs.RAST.CDS.2073 and ERR1022325.contigs.RAST.CDS.2087 and ERR1022325.contigs.RAST.CDS.981 and ERR1022325.contigs.RAST.CDS.1346.
- -> RNA transcription in the cytosol. RNA transcription, encoded by unknown gene and ERR1022325.contigs.RAST.CDS.990 and ERR1022325.contigs.RAST.CDS.2074 and ERR1022325.contigs.RAST.CDS.1349 and ERR1022325.contigs.RAST.CDS.2415 and ERR1022325.contigs.RAST.CDS.1947 and ERR1022325.contigs.RAST.CDS.1185 and ERR1022325.contigs.RAST.CDS.621 and unknown gene and ERR1022325.contigs.RAST.CDS.989 and ERR1022325.contigs.RAST.CDS.1982 and (ERR1022325.contigs.RAST.CDS.1133 or ERR1022325.contigs.RAST.CDS.644) and ERR1022325.contigs.RAST.CDS.2121.
Boundary reactions, cytosol, leaves the system: 2-(Hydroxymethyl)phenol; 4-Hydroxy-benzyl alcohol; 5-deoxyribose; 5-Methylthio-D-ribose; Hydroquinone; Biotin.
Boundary reactions, cytosol, both ways: 4,5-dihydroxy-2,3-pentanedione; Produced biomass; Peptidoglycan polymer (n-1 subunits).
Boundary reactions, extracellular space, both ways: meso-2,6-Diaminoheptanedioate; 4-Aminobenzoate; protein-linked serine or threonine residue (O-glycosylation site); T antigen (core 1); Tn antigen; Acetate; Acetaldehyde; N-acetyl-D-galactosamine; N-acetyl-D-glucosamine; N-acetylneuraminate; Adenine; Adenosylcobalamin; D-alanine; L-alanine; L-alanyl-L-aspartate; L-alanyl-L-glutamine; L-alanyl-L-glutamate; L-alanylglycine; L-alanyl-L-histidine; L-alanyl-L-leucine; L-alanyl-L-threonine; Allantoin; L-arabinose; Arbutin; L-arginine; L-asparagine; L-aspartate; Biotin; calcium(2+); Cob(I)alamin; Cob(II)alamin; Cadmium; cellobiose; L-cysteinylglycine; Chloride; Carbon dioxide; Co2+; Core 2; Core 3; Core 4; Core 5; Core 6; Core 7; Core 8; chromate; cytosine; Cu2+; L-cysteine; laurate; Dextrin; 2-deoxy-D-ribose; disialyl-T antigen; Ethanol; F1alpha; Fe2+; Fe3+; Folate; Formate; D-Fructose; Fumarate; D-Galactose; galactitol; D-Glucosamine; D-glucose; L-glutamine; L-glutamate; Glycine; Glycyl-L-asparagine; Glycyl-L-aspartate; Glycerol; Gly-Cys; Glycyl-L-glutamine; Glycyl-L-glutamate; Glycylleucine; Glycyl-L-methionine; Glycylphenylalanine; Glycylproline; Glycyl-L-tyrosine; GlcNAc-alpha-1,4-Core 1; GlcNAc-alpha-1,4-Core 2; Guanine; proton; Hydrogen; Water; Hg2+; L-histidine; Hypoxanthine; L-isoleucine; potassium; D-lactate; L-lactate; Lactose; L-leucine; L-lysine; Maltose; Maltohexaose; maltotriose; D-Mannose; mannotriose (beta-1,4); Melibiose; D-Methionine; L-methionine; L-methionyl-L-alanine; L-methionine-R-sulfoxide; L-Methionine Sulfoxide; magnesium; Mn2+; D-Mannitol; Menaquinone 7; Menaquinone 8; Sodium; Nicotinate; Ammonium; O2; octadecanoate (n-C18:0); Lead; L-phenylalanine; Protoheme; hydrogenphosphate; (R)-Pantothenate; L-proline; Putrescine; Pyridoxamine; Pyridoxine; D-ribose; Riboflavin; sialyl-T antigen; sialyl-Tn antigen; Salicin; D-glucitol; L-serine; sulfate; Spermidine; Stachyose; Succinate; Sucrose; Thiamin; L-threonine; Trehalose; L-tryptophan; tetradecanoate (n-C14:0); L-tyrosine; uracil; L-valine; Xanthine; aldehydo-D-xylose; Zinc.

Genes: ERR1022325.contigs.RAST.CDS.2360, ERR1022325.contigs.RAST.CDS.1561, ERR1022325.contigs.RAST.CDS.1183, ERR1022325.contigs.RAST.CDS.2067, ERR1022325.contigs.RAST.CDS.1890, ERR1022325.contigs.RAST.CDS.641, ERR1022325.contigs.RAST.CDS.613, ERR1022325.contigs.RAST.CDS.1372, ERR1022325.contigs.RAST.CDS.386, ERR1022325.contigs.RAST.CDS.715, ERR1022325.contigs.RAST.CDS.106, ERR1022325.contigs.RAST.CDS.2071, ERR1022325.contigs.RAST.CDS.1350, ERR1022325.contigs.RAST.CDS.1673, ERR1022325.contigs.RAST.CDS.78, ERR1022325.contigs.RAST.CDS.1182, ERR1022325.contigs.RAST.CDS.2068, ERR1022325.contigs.RAST.CDS.1945, ERR1022325.contigs.RAST.CDS.1548, ERR1022325.contigs.RAST.CDS.992, ERR1022325.contigs.RAST.CDS.1705, ERR1022325.contigs.RAST.CDS.1132, ERR1022325.contigs.RAST.CDS.1123, ERR1022325.contigs.RAST.CDS.1115, ERR1022325.contigs.RAST.CDS.142, ERR1022325.contigs.RAST.CDS.588, ERR1022325.contigs.RAST.CDS.1779, ERR1022325.contigs.RAST.CDS.2361, ERR1022325.contigs.RAST.CDS.1051, ERR1022325.contigs.RAST.CDS.1510, ERR1022325.contigs.RAST.CDS.2023, ERR1022325.contigs.RAST.CDS.2072, ERR1022325.contigs.RAST.CDS.986, ERR1022325.contigs.RAST.CDS.2134, ERR1022325.contigs.RAST.CDS.2129, ERR1022325.contigs.RAST.CDS.1410, ERR1022325.contigs.RAST.CDS.1194, ERR1022325.contigs.RAST.CDS.1905, ERR1022325.contigs.RAST.CDS.1880, ERR1022325.contigs.RAST.CDS.1224, ERR1022325.contigs.RAST.CDS.2141, ERR1022325.contigs.RAST.CDS.2143, ERR1022325.contigs.RAST.CDS.2414, ERR1022325.contigs.RAST.CDS.2104, ERR1022325.contigs.RAST.CDS.862, ERR1022325.contigs.RAST.CDS.1084, ERR1022325.contigs.RAST.CDS.77, ERR1022325.contigs.RAST.CDS.2145, ERR1022325.contigs.RAST.CDS.2120, ERR1022325.contigs.RAST.CDS.2147, ERR1022325.contigs.RAST.CDS.2142, ERR1022325.contigs.RAST.CDS.2137, ERR1022325.contigs.RAST.CDS.1179, ERR1022325.contigs.RAST.CDS.1938, ERR1022325.contigs.RAST.CDS.1590, ERR1022325.contigs.RAST.CDS.2146, ERR1022325.contigs.RAST.CDS.2477, ERR1022325.contigs.RAST.CDS.2136, ERR1022325.contigs.RAST.CDS.2287, ERR1022325.contigs.RAST.CDS.614, ERR1022325.contigs.RAST.CDS.2174, ERR1022325.contigs.RAST.CDS.2148, ERR1022325.contigs.RAST.CDS.1409, ERR1022325.contigs.RAST.CDS.2149, ERR1022325.contigs.RAST.CDS.2122, ERR1022325.contigs.RAST.CDS.2176, ERR1022325.contigs.RAST.CDS.2140, ERR1022325.contigs.RAST.CDS.1949, ERR1022325.contigs.RAST.CDS.1385, ERR1022325.contigs.RAST.CDS.985, ERR1022325.contigs.RAST.CDS.2132, ERR1022325.contigs.RAST.CDS.2418, ERR1022325.contigs.RAST.CDS.1689, ERR1022325.contigs.RAST.CDS.2612, ERR1022325.contigs.RAST.CDS.1223, ERR1022325.contigs.RAST.CDS.1559, ERR1022325.contigs.RAST.CDS.2139, ERR1022325.contigs.RAST.CDS.861, ERR1022325.contigs.RAST.CDS.1002, ERR1022325.contigs.RAST.CDS.1362, ERR1022325.contigs.RAST.CDS.1253, ERR1022325.contigs.RAST.CDS.2133, ERR1022325.contigs.RAST.CDS.2175, ERR1022325.contigs.RAST.CDS.1655, ERR1022325.contigs.RAST.CDS.1527, ERR1022325.contigs.RAST.CDS.612, ERR1022325.contigs.RAST.CDS.2131, ERR1022325.contigs.RAST.CDS.2138, ERR1022325.contigs.RAST.CDS.2289, ERR1022325.contigs.RAST.CDS.2130, ERR1022325.contigs.RAST.CDS.2144, ERR1022325.contigs.RAST.CDS.2124, ERR1022325.contigs.RAST.CDS.2476, ERR1022325.contigs.RAST.CDS.2178, ERR1022325.contigs.RAST.CDS.616, ERR1022325.contigs.RAST.CDS.2123, ERR1022325.contigs.RAST.CDS.2396, ERR1022325.contigs.RAST.CDS.1083, ERR1022325.contigs.RAST.CDS.2247, ERR1022325.contigs.RAST.CDS.1003, ERR1022325.contigs.RAST.CDS.2135, ERR1022325.contigs.RAST.CDS.987, ERR1022325.contigs.RAST.CDS.2125, ERR1022325.contigs.RAST.CDS.1824, ERR1022325.contigs.RAST.CDS.2073, ERR1022325.contigs.RAST.CDS.2087, ERR1022325.contigs.RAST.CDS.981, ERR1022325.contigs.RAST.CDS.1346, ERR1022325.contigs.RAST.CDS.990, ERR1022325.contigs.RAST.CDS.2074, ERR1022325.contigs.RAST.CDS.1349, ERR1022325.contigs.RAST.CDS.2415, ERR1022325.contigs.RAST.CDS.1947, ERR1022325.contigs.RAST.CDS.1185, ERR1022325.contigs.RAST.CDS.621, ERR1022325.contigs.RAST.CDS.989, ERR1022325.contigs.RAST.CDS.1982, ERR1022325.contigs.RAST.CDS.1133, ERR1022325.contigs.RAST.CDS.644, ERR1022325.contigs.RAST.CDS.2121

Subsystem: Exchange/demand reaction